AGORA2 Escherichia coli EC4100B: Vitamin B12 metabolism
Organism: Escherichia coli EC4100B
22 reactions and 16 genes.

1. adenosylcobinamide amidohydrolase, EC 3.5.1.90
   adenosyl-cobyric acid + 1-Aminopropan-2-ol <=> Adenosyl cobinamide + Water  (cytosol)
   Genes: WP_001307158.1
   MetaNetX MNXR81558

2. Adenosyl cobinamide kinase, EC 2.7.1.156
   Adenosyl cobinamide + ATP => Adenosyl cobinamide phosphate + ADP + proton  (cytosol)
   Genes: ECOL_RS04450 or (WP_000951778.1 or ECOL_RS13960)
   MetaNetX MNXR81559

3. Adenosyl cobinamide phosphate guanyltransferase, EC 2.7.1.156
   Adenosyl cobinamide phosphate + GTP + proton => Adenosine-GDP-cobinamide + Diphosphate  (cytosol)
   Genes: 945434.3.4141_35.peg
   MetaNetX MNXR356

4. Adenosylcobalamin 5-phosphate synthase, EC 3.1.3.73
   Adenosine-GDP-cobinamide + N1-(alpha-D-ribosyl)-5,6-dimethylbenzimidazole => Adenosylcobalamin + GMP + proton  (cytosol)
   Genes: 945434.3.4140_37.peg
   MetaNetX MNXR81563

5. cob(I)alamin adenosyltransferase, EC 2.5.1.17
   ATP + Cob(I)alamin + proton <=> Adenosylcobalamin + triphosphate(5-)  (cytosol)
   MetaNetX MNXR81874

6. Cobinamide adenyltransferase, EC 2.5.1.17
   ATP + Cobinamide + proton <=> Adenosyl cobinamide + triphosphate(5-)  (cytosol)
   Genes: ECOL_RS07580
   MetaNetX MNXR81868

7. Adenosyl cobinamide kinase (GTP), EC 2.7.1.156
   Adenosyl cobinamide + GTP => Adenosyl cobinamide phosphate + GDP + proton  (cytosol)
   Genes: ECOL_RS04450 or (ECOL_RS13960 or WP_000951778.1)
   MetaNetX MNXR85460

8. adenosylcobinamide-phosphate synthase, EC 6.3.1.10
   adenosyl-cobyric acid + 1-Aminopropan-2-ol + ATP => Adenosyl cobinamide + ADP + proton + hydrogenphosphate  (cytosol)
   Genes: 945434.3.1736.peg
   MetaNetX MNXR81553

9. adenosylcobinamide-phosphate synthase, EC 6.3.1.10
   adenosyl-cobyric acid + D-1-Aminopropan-2-ol O-phosphate + ATP => Adenosyl cobinamide phosphate + ADP + proton + hydrogenphosphate  (cytosol)
   Genes: 945434.3.1736.peg
   MetaNetX MNXR469

10. NADH cobIIalamin oxidoreductase, EC 1.16.1.4
   2 Cob(I)alamin + proton + Nicotinamide adenine dinucleotide <=> 2 Cob(II)alamin + Nicotinamide adenine dinucleotide - reduced  (cytosol)
   Genes: ECOL_RS04360
   MetaNetX MNXR84736

11. precorrin-4 C11-methyltransferase, EC 2.1.1.133
   S-Adenosyl-L-methionine + cobalt-precorrin 4 => S-Adenosyl-L-homocysteine + cobalt-precorrin 5 + proton  (cytosol)
   MetaNetX MNXR68568

12. S adenosyl L methionine precorrin 1 C methyltransferase
   S-Adenosyl-L-methionine + Precorrin 1 <=> S-Adenosyl-L-homocysteine + dihydrosirohydrochlorin  (cytosol)
   Genes: ECOL_RS08860
   MetaNetX MNXR6043

13. S adenosyl L methionine uroporphyrinogen III C methyltransferase
   S-Adenosyl-L-methionine + Uroporphyrinogen III <=> S-Adenosyl-L-homocysteine + proton + Precorrin 1  (cytosol)
   Genes: ECOL_RS08860
   MetaNetX MNXR5475

14. sirohydrochlorin dehydrogenase (NAD), EC 1.3.1.76, 2.1.1.107
   dihydrosirohydrochlorin + Nicotinamide adenine dinucleotide => proton + Nicotinamide adenine dinucleotide - reduced + sirohydrochlorin  (cytosol)
   Genes: 945434.3.3133_1_2.peg or 945434.3.3133_1_2.peg
   MetaNetX MNXR69898

15. sirohydrochlorin ferrochelatase, EC 2.1.1.107, 1.3.1.76, 4.99.1.4
   Fe2+ + sirohydrochlorin => 3 proton + Siroheme  (cytosol)
   Genes: ECOL_RS08860
   MetaNetX MNXR69900

16. precorrin-5 C1-methyltransferase, EC 2.1.1.-
   S-Adenosyl-L-methionine + cobalt-precorrin 5 + Water => Acetaldehyde + S-Adenosyl-L-homocysteine + cobalt-precorrin 6 + proton  (cytosol)
   MetaNetX MNXR68569

17. Oxygen Independent coproporphyrinogen-III oxidase, EC 1.3.99.22
   2 S-Adenosyl-L-methionine + Coproporphyrinogen III => 2 Carbon dioxide + 2 5-Deoxyadenosine + 2 L-methionine + Protoporphyrinogen IX  (cytosol)
   Genes: ECOL_RS05405
   MetaNetX MNXR1273

18. protoporphyrinogen oxidase (anaerobic), EC 1.3.3.4
   3 Fumarate + Protoporphyrinogen IX => Protoporphyrin + 3 Succinate  (cytosol)
   Genes: ECOL_RS03845
   MetaNetX MNXR69778

19. cob(II)yrinic acid a,c-diamide reductase, EC 1.16.8.1
   2 Cob(II)yrinate a,c diamide + Nicotinamide adenine dinucleotide - reduced => 2 Cob(I)yrinate a,c diamide + proton + Nicotinamide adenine dinucleotide  (cytosol)
   MetaNetX MNXR71302

20. cob(I)yrinic acid a,c-diamide adenosyltransferase, EC 2.5.1.17
   ATP + Cob(I)yrinate a,c diamide + proton => Adenosyl cobyrinate diamide + triphosphate(5-)  (cytosol)
   Genes: 945434.3.3431_31.peg or 945434.3.4157_31.peg
   MetaNetX MNXR82082

21. L threonine kinase, EC 2.7.1.177
   ATP + L-threonine => ADP + proton + L-Threonine O-3-phosphate  (cytosol)
   MetaNetX MNXR27465

22. alpha-ribazole 5-phosphate phosphatase, EC 3.1.3.-
   N1-(5-Phospho-alpha-D-ribosyl)-5,6-dimethylbenzimidazole + Water => hydrogenphosphate + N1-(alpha-D-ribosyl)-5,6-dimethylbenzimidazole  (cytosol)
   Genes: ECOL_RS02295
   MetaNetX MNXR4671